Metabolic pathways - Geomonas diazotrophica (part 1 of 6)
KEGG pathway gnt01100
Organism: Geomonas diazotrophica (Prokaryotes > Bacteria > Thermodesulfobacteriota > Geomonas)
The steps and any description are KEGG's general ones. This genome's genes are matched to them by orthology.
Class: Pathway map

## Fatty acid biosynthesis, elongation (module M00083, complete in this genome)
1) Acetyl-[acyl-carrier protein] + Malonyl-[acyl-carrier protein] <=> Acetoacetyl-[acp]. Acetyl-[acyl-carrier protein] + Malonyl-[acyl-carrier protein] <=> Acetoacetyl-[acp] + CO2 + Acyl-carrier protein (R04355, EC 2.3.1.179). Catalysed by 3-oxoacyl-[acyl-carrier-protein] synthase II: fabF (KP003_04830).
2) Acetoacetyl-[acp] <=> (3R)-3-Hydroxybutanoyl-[acyl-carrier protein]. (3R)-3-Hydroxybutanoyl-[acyl-carrier protein] + NADP+ <=> Acetoacetyl-[acp] + NADPH + H+ (R04533, EC 1.1.1.100). Catalysed by 3-oxoacyl-[acyl-carrier protein] reductase: fabG (KP003_04820).
3) (3R)-3-Hydroxybutanoyl-[acyl-carrier protein] <=> But-2-enoyl-[acyl-carrier protein]. (3R)-3-Hydroxybutanoyl-[acyl-carrier protein] <=> But-2-enoyl-[acyl-carrier protein] + H2O (R04428, EC 4.2.1.59). Catalysed by 3-hydroxyacyl-[acyl-carrier-protein] dehydratase: fabZ (KP003_15940).
4) But-2-enoyl-[acyl-carrier protein] <=> Butyryl-[acp]. Butyryl-[acp] + NAD+ <=> But-2-enoyl-[acyl-carrier protein] + NADH + H+ (R04429, EC 1.3.1.9). Catalysed by enoyl-[acyl-carrier protein] reductase I: KP003_06095. Alternatively: Butyryl-[acp] + NADP+ <=> But-2-enoyl-[acyl-carrier protein] + NADPH + H+ (R04430, EC 1.3.1.10). Catalysed by enoyl-[acyl-carrier protein] reductase I: KP003_06095.
5) Butyryl-[acp] + Malonyl-[acyl-carrier protein] <=> 3-Oxohexanoyl-[acp]. Butyryl-[acp] + Malonyl-[acyl-carrier protein] <=> 3-Oxohexanoyl-[acp] + CO2 + Acyl-carrier protein (R04952, EC 2.3.1.179). Catalysed by 3-oxoacyl-[acyl-carrier-protein] synthase II: fabF.
6) 3-Oxohexanoyl-[acp] <=> (3R)-3-Hydroxyhexanoyl-[acyl-carrier protein]. (3R)-3-Hydroxyhexanoyl-[acyl-carrier protein] + NADP+ <=> 3-Oxohexanoyl-[acp] + NADPH + H+ (R04953, EC 1.1.1.100). Catalysed by 3-oxoacyl-[acyl-carrier protein] reductase: fabG.
7) (3R)-3-Hydroxyhexanoyl-[acyl-carrier protein] <=> trans-Hex-2-enoyl-[acp]. (3R)-3-Hydroxyhexanoyl-[acyl-carrier protein] <=> trans-Hex-2-enoyl-[acp] + H2O (R04954, EC 4.2.1.59). Catalysed by 3-hydroxyacyl-[acyl-carrier-protein] dehydratase: fabZ.
8) trans-Hex-2-enoyl-[acp] <=> Hexanoyl-[acp]. Hexanoyl-[acp] + NAD+ <=> trans-Hex-2-enoyl-[acp] + NADH + H+ (R04955, EC 1.3.1.9). Catalysed by enoyl-[acyl-carrier protein] reductase I: KP003_06095. Alternatively: Hexanoyl-[acp] + NADP+ <=> trans-Hex-2-enoyl-[acp] + NADPH + H+ (R04956, EC 1.3.1.10). Catalysed by enoyl-[acyl-carrier protein] reductase I: KP003_06095.
9) Hexanoyl-[acp] + Malonyl-[acyl-carrier protein] <=> 3-Oxooctanoyl-[acp]. Hexanoyl-[acp] + Malonyl-[acyl-carrier protein] <=> 3-Oxooctanoyl-[acp] + CO2 + Acyl-carrier protein (R04957, EC 2.3.1.179). Catalysed by 3-oxoacyl-[acyl-carrier-protein] synthase II: fabF.
10) 3-Oxooctanoyl-[acp] <=> (3R)-3-Hydroxyoctanoyl-[acyl-carrier protein]. (3R)-3-Hydroxyoctanoyl-[acyl-carrier protein] + NADP+ <=> 3-Oxooctanoyl-[acp] + NADPH + H+ (R04536, EC 1.1.1.100). Catalysed by 3-oxoacyl-[acyl-carrier protein] reductase: fabG.
11) (3R)-3-Hydroxyoctanoyl-[acyl-carrier protein] <=> trans-Oct-2-enoyl-[acp]. (3R)-3-Hydroxyoctanoyl-[acyl-carrier protein] <=> trans-Oct-2-enoyl-[acp] + H2O (R04537, EC 4.2.1.59). Catalysed by 3-hydroxyacyl-[acyl-carrier-protein] dehydratase: fabZ.
12) trans-Oct-2-enoyl-[acp] <=> Octanoyl-[acp]. Octanoyl-[acp] + NAD+ <=> trans-Oct-2-enoyl-[acp] + NADH + H+ (R04958, EC 1.3.1.9). Catalysed by enoyl-[acyl-carrier protein] reductase I: KP003_06095. Alternatively: Octanoyl-[acp] + NADP+ <=> trans-Oct-2-enoyl-[acp] + NADPH + H+ (R04959, EC 1.3.1.10). Catalysed by enoyl-[acyl-carrier protein] reductase I: KP003_06095.
13) Octanoyl-[acp] + Malonyl-[acyl-carrier protein] <=> 3-Oxodecanoyl-[acp]. Octanoyl-[acp] + Malonyl-[acyl-carrier protein] <=> 3-Oxodecanoyl-[acp] + CO2 + Acyl-carrier protein (R04960, EC 2.3.1.179). Catalysed by 3-oxoacyl-[acyl-carrier-protein] synthase II: fabF.
14) 3-Oxodecanoyl-[acp] <=> (3R)-3-Hydroxydecanoyl-[acyl-carrier protein]. (3R)-3-Hydroxydecanoyl-[acyl-carrier protein] + NADP+ <=> 3-Oxodecanoyl-[acp] + NADPH (R04534, EC 1.1.1.100). Catalysed by 3-oxoacyl-[acyl-carrier protein] reductase: fabG.
15) (3R)-3-Hydroxydecanoyl-[acyl-carrier protein] <=> trans-Dec-2-enoyl-[acp]. (3R)-3-Hydroxydecanoyl-[acyl-carrier protein] <=> trans-Dec-2-enoyl-[acp] + H2O (R04535, EC 4.2.1.59). Catalysed by 3-hydroxyacyl-[acyl-carrier-protein] dehydratase: fabZ.
16) trans-Dec-2-enoyl-[acp] <=> Decanoyl-[acp]. Decanoyl-[acp] + NAD+ <=> trans-Dec-2-enoyl-[acp] + NADH + H+ (R04961, EC 1.3.1.9). Catalysed by enoyl-[acyl-carrier protein] reductase I: KP003_06095. Alternatively: Decanoyl-[acp] + NADP+ <=> trans-Dec-2-enoyl-[acp] + NADPH + H+ (R04962, EC 1.3.1.10). Catalysed by enoyl-[acyl-carrier protein] reductase I: KP003_06095.
17) Decanoyl-[acp] + Malonyl-[acyl-carrier protein] <=> 3-Oxododecanoyl-[acp]. Decanoyl-[acp] + Malonyl-[acyl-carrier protein] <=> 3-Oxododecanoyl-[acp] + CO2 + Acyl-carrier protein (R04963, EC 2.3.1.179). Catalysed by 3-oxoacyl-[acyl-carrier-protein] synthase II: fabF.
18) 3-Oxododecanoyl-[acp] <=> (3R)-3-Hydroxydodecanoyl-[acyl-carrier protein]. (3R)-3-Hydroxydodecanoyl-[acyl-carrier protein] + NADP+ <=> 3-Oxododecanoyl-[acp] + NADPH + H+ (R04964, EC 1.1.1.100). Catalysed by 3-oxoacyl-[acyl-carrier protein] reductase: fabG.
19) (3R)-3-Hydroxydodecanoyl-[acyl-carrier protein] <=> trans-Dodec-2-enoyl-[acp]. (3R)-3-Hydroxydodecanoyl-[acyl-carrier protein] <=> trans-Dodec-2-enoyl-[acp] + H2O (R04965, EC 4.2.1.59). Catalysed by 3-hydroxyacyl-[acyl-carrier-protein] dehydratase: fabZ.
20) trans-Dodec-2-enoyl-[acp] <=> Dodecanoyl-[acyl-carrier protein]. Dodecanoyl-[acyl-carrier protein] + NAD+ <=> trans-Dodec-2-enoyl-[acp] + NADH + H+ (R04724, EC 1.3.1.9). Catalysed by enoyl-[acyl-carrier protein] reductase I: KP003_06095. Alternatively: Dodecanoyl-[acyl-carrier protein] + NADP+ <=> trans-Dodec-2-enoyl-[acp] + NADPH + H+ (R04725, EC 1.3.1.10). Catalysed by enoyl-[acyl-carrier protein] reductase I: KP003_06095.
21) Dodecanoyl-[acyl-carrier protein] + Malonyl-[acyl-carrier protein] <=> 3-Oxotetradecanoyl-[acp]. Dodecanoyl-[acyl-carrier protein] + Malonyl-[acyl-carrier protein] <=> 3-Oxotetradecanoyl-[acp] + CO2 + Acyl-carrier protein (R04726, EC 2.3.1.179). Catalysed by 3-oxoacyl-[acyl-carrier-protein] synthase II: fabF.
22) 3-Oxotetradecanoyl-[acp] <=> (3R)-3-Hydroxytetradecanoyl-[acyl-carrier protein]. (3R)-3-Hydroxytetradecanoyl-[acyl-carrier protein] + NADP+ <=> 3-Oxotetradecanoyl-[acp] + NADPH + H+ (R04566, EC 1.1.1.100). Catalysed by 3-oxoacyl-[acyl-carrier protein] reductase: fabG.
23) (3R)-3-Hydroxytetradecanoyl-[acyl-carrier protein] <=> trans-Tetradec-2-enoyl-[acp]. (3R)-3-Hydroxytetradecanoyl-[acyl-carrier protein] <=> trans-Tetradec-2-enoyl-[acp] + H2O (R04568, EC 4.2.1.59). Catalysed by 3-hydroxyacyl-[acyl-carrier-protein] dehydratase: fabZ.
24) trans-Tetradec-2-enoyl-[acp] <=> Tetradecanoyl-[acp]. Tetradecanoyl-[acp] + NAD+ <=> trans-Tetradec-2-enoyl-[acp] + NADH + H+ (R04966, EC 1.3.1.9). Catalysed by enoyl-[acyl-carrier protein] reductase I: KP003_06095. Alternatively: Tetradecanoyl-[acp] + NADP+ <=> trans-Tetradec-2-enoyl-[acp] + NADPH + H+ (R04967, EC 1.3.1.10). Catalysed by enoyl-[acyl-carrier protein] reductase I: KP003_06095.
25) Tetradecanoyl-[acp] + Malonyl-[acyl-carrier protein] <=> 3-Oxohexadecanoyl-[acp]. Tetradecanoyl-[acp] + Malonyl-[acyl-carrier protein] <=> 3-Oxohexadecanoyl-[acp] + CO2 + Acyl-carrier protein (R04968, EC 2.3.1.179). Catalysed by 3-oxoacyl-[acyl-carrier-protein] synthase II: fabF.
26) 3-Oxohexadecanoyl-[acp] <=> (3R)-3-Hydroxypalmitoyl-[acyl-carrier protein]. (3R)-3-Hydroxypalmitoyl-[acyl-carrier protein] + NADP+ <=> 3-Oxohexadecanoyl-[acp] + NADPH + H+ (R04543, EC 1.1.1.100). Catalysed by 3-oxoacyl-[acyl-carrier protein] reductase: fabG.
27) (3R)-3-Hydroxypalmitoyl-[acyl-carrier protein] <=> trans-Hexadec-2-enoyl-[acp]. (3R)-3-Hydroxypalmitoyl-[acyl-carrier protein] <=> trans-Hexadec-2-enoyl-[acp] + H2O (R04544, EC 4.2.1.59). Catalysed by 3-hydroxyacyl-[acyl-carrier-protein] dehydratase: fabZ.
28) trans-Hexadec-2-enoyl-[acp] <=> Hexadecanoyl-[acp]. Hexadecanoyl-[acp] + NAD+ <=> trans-Hexadec-2-enoyl-[acp] + NADH + H+ (R04969, EC 1.3.1.9). Catalysed by enoyl-[acyl-carrier protein] reductase I: KP003_06095. Alternatively: Hexadecanoyl-[acp] + NADP+ <=> trans-Hexadec-2-enoyl-[acp] + NADPH + H+ (R04970, EC 1.3.1.10). Catalysed by enoyl-[acyl-carrier protein] reductase I: KP003_06095.

## Citrate cycle (TCA cycle, Krebs cycle) (module M00009, complete in this genome)
1) Acetyl-CoA + Oxaloacetate <=> Citrate. Citrate + CoA <=> Acetyl-CoA + H2O + Oxaloacetate (R00351, EC 2.3.3.1). Catalysed by citrate synthase: KP003_11425.
2) Citrate <=> Isocitrate. Citrate <=> cis-Aconitate + H2O (R01325, EC 4.2.1.3). Catalysed by aconitate hydratase 2 / 2-methylisocitrate dehydratase: acnB (KP003_13105); aconitate hydratase A / 2-methylisocitrate dehydratase: acnA (KP003_09230), KP003_09675. Then: Isocitrate <=> cis-Aconitate + H2O (R01900, EC 4.2.1.3). Catalysed by aconitate hydratase 2 / 2-methylisocitrate dehydratase: acnB; aconitate hydratase A / 2-methylisocitrate dehydratase: acnA, KP003_09675. Alternatively: Citrate <=> Isocitrate (R01324, EC 4.2.1.3). Catalysed by aconitate hydratase 2 / 2-methylisocitrate dehydratase: acnB; aconitate hydratase A / 2-methylisocitrate dehydratase: acnA, KP003_09675.
3) Isocitrate <=> 2-Oxoglutarate. Isocitrate + NADP+ <=> Oxalosuccinate + NADPH + H+ (R01899, EC 1.1.1.42). Catalysed by isocitrate dehydrogenase: KP003_05755. Then: Oxalosuccinate <=> 2-Oxoglutarate + CO2 (R00268, EC 1.1.1.42). Catalysed by isocitrate dehydrogenase: KP003_05755. Alternatively: Isocitrate + NADP+ <=> 2-Oxoglutarate + CO2 + NADPH + H+ (R00267, EC 1.1.1.42). Catalysed by isocitrate dehydrogenase: KP003_05755.
4) 2-Oxoglutarate + Enzyme N6-(lipoyl)lysine => [Dihydrolipoyllysine-residue succinyltransferase] S-succinyldihydrolipoyllysine. 2-Oxoglutarate + Thiamin diphosphate <=> 3-Carboxy-1-hydroxypropyl-ThPP + CO2 (R00621, EC 1.2.4.2). Catalysed by 2-oxoglutarate dehydrogenase E1 component: KP003_02450. Then: 3-Carboxy-1-hydroxypropyl-ThPP + Enzyme N6-(lipoyl)lysine <=> [Dihydrolipoyllysine-residue succinyltransferase] S-succinyldihydrolipoyllysine + Thiamin diphosphate (R03316, EC 1.2.4.2). Catalysed by 2-oxoglutarate dehydrogenase E1 component: KP003_02450. Alternatively: 2-Oxoglutarate + Enzyme N6-(lipoyl)lysine <=> [Dihydrolipoyllysine-residue succinyltransferase] S-succinyldihydrolipoyllysine + CO2 (R01700, EC 1.2.4.2). Catalysed by 2-oxoglutarate dehydrogenase E1 component: KP003_02450.
5) [Dihydrolipoyllysine-residue succinyltransferase] S-succinyldihydrolipoyllysine => Succinyl-CoA + Enzyme N6-(dihydrolipoyl)lysine. Succinyl-CoA + Enzyme N6-(dihydrolipoyl)lysine <=> CoA + [Dihydrolipoyllysine-residue succinyltransferase] S-succinyldihydrolipoyllysine (R02570, EC 2.3.1.61). Catalysed by 2-oxoglutarate dehydrogenase E2 component (dihydrolipoamide succinyltransferase): odhB (KP003_02455).
6) Enzyme N6-(dihydrolipoyl)lysine <=> Enzyme N6-(lipoyl)lysine. Enzyme N6-(dihydrolipoyl)lysine + NAD+ <=> Enzyme N6-(lipoyl)lysine + NADH + H+ (R07618, EC 1.8.1.4). Catalysed by dihydrolipoyl dehydrogenase: lpdA (KP003_02460).
- Alternative to steps 4-5: 2-Oxoglutarate <=> Succinyl-CoA. 2 Reduced ferredoxin + Succinyl-CoA + CO2 + 2 H+ <=> 2 Oxidized ferredoxin + 2-Oxoglutarate + CoA (R01197, EC 1.2.7.11, 1.2.7.3). Catalysed by 2-oxoglutarate/2-oxoacid ferredoxin oxidoreductase subunit alpha: KP003_04910, KP003_05770; 2-oxoglutarate/2-oxoacid ferredoxin oxidoreductase subunit beta: KP003_04915, KP003_05775; 2-oxoglutarate ferredoxin oxidoreductase subunit delta: KP003_04905, KP003_05765; 2-oxoglutarate ferredoxin oxidoreductase subunit gamma: KP003_04920, KP003_05780.
7) Succinyl-CoA <=> Succinate. ATP + Succinate + CoA <=> ADP + Orthophosphate + Succinyl-CoA (R00405, EC 6.2.1.5). Catalysed by succinyl-CoA synthetase alpha subunit: sucD (KP003_04120), sucD (KP003_21150); succinyl-CoA synthetase beta subunit: sucC (KP003_04115), sucC (KP003_21155).
8) Succinate <=> Fumarate. Quinone + Succinate <=> Hydroquinone + Fumarate (R02164, EC 1.3.5.1). Catalysed by succinate dehydrogenase flavoprotein subunit: KP003_03685; succinate dehydrogenase iron-sulfur subunit: KP003_03690; succinate dehydrogenase cytochrome b subunit: KP003_03680.
9) Fumarate <=> (S)-Malate. (S)-Malate <=> Fumarate + H2O (R01082, EC 4.2.1.2). Catalysed by fumarate hydratase, class I: KP003_15730.
10) (S)-Malate <=> Oxaloacetate. (S)-Malate + NAD+ <=> Oxaloacetate + NADH + H+ (R00342, EC 1.1.1.37). Catalysed by malate dehydrogenase: mdh (KP003_05760).

## Valine/isoleucine biosynthesis, pyruvate => valine / 2-oxobutanoate => isoleucine (module M00019, complete in this genome)
1) Pyruvate <=> (S)-2-Acetolactate. (S)-2-Acetolactate + CO2 <=> 2 Pyruvate (R00226, EC 2.2.1.6). Catalysed by acetolactate synthase I/II/III large subunit: ilvB (KP003_06435); acetolactate synthase I/III small subunit: ilvN (KP003_06440).
2) (S)-2-Acetolactate <=> 3-Hydroxy-3-methyl-2-oxobutanoic acid (R05071, EC 1.1.1.86). Catalysed by ketol-acid reductoisomerase: ilvC (KP003_06375).
3) 3-Hydroxy-3-methyl-2-oxobutanoic acid => (R)-2,3-Dihydroxy-3-methylbutanoate. (R)-2,3-Dihydroxy-3-methylbutanoate + NADP+ <=> 3-Hydroxy-3-methyl-2-oxobutanoic acid + NADPH + H+ (R04440, EC 1.1.1.86). Catalysed by ketol-acid reductoisomerase: ilvC.
- Alternative to steps 2-3: (S)-2-Acetolactate => (R)-2,3-Dihydroxy-3-methylbutanoate. (R)-2,3-Dihydroxy-3-methylbutanoate + NADP+ <=> (S)-2-Acetolactate + NADPH + H+ (R04439, EC 1.1.1.86). Catalysed by ketol-acid reductoisomerase: ilvC.
4) (R)-2,3-Dihydroxy-3-methylbutanoate <=> 3-Methyl-2-oxobutanoic acid. (R)-2,3-Dihydroxy-3-methylbutanoate <=> 3-Methyl-2-oxobutanoic acid + H2O (R04441, EC 4.2.1.9). Catalysed by dihydroxy-acid dehydratase: ilvD (KP003_06430).
5) 3-Methyl-2-oxobutanoic acid <=> L-Valine. L-Valine + 2-Oxoglutarate <=> 3-Methyl-2-oxobutanoic acid + L-Glutamate (R01214, EC 2.6.1.42). Catalysed by branched-chain amino acid aminotransferase: KP003_01765, KP003_11530.
6) New starting compound: 2-Oxobutanoate <=> (S)-2-Aceto-2-hydroxybutanoate. Pyruvate + 2-Oxobutanoate <=> (S)-2-Aceto-2-hydroxybutanoate + CO2 (R08648, EC 2.2.1.6). Catalysed by acetolactate synthase I/II/III large subunit: ilvB; acetolactate synthase I/III small subunit: ilvN.
7) (S)-2-Aceto-2-hydroxybutanoate <=> (R)-3-Hydroxy-3-methyl-2-oxopentanoate (R05069, EC 1.1.1.86). Catalysed by ketol-acid reductoisomerase: ilvC.
8) (R)-3-Hydroxy-3-methyl-2-oxopentanoate => (R)-2,3-Dihydroxy-3-methylpentanoate. (R)-2,3-Dihydroxy-3-methylpentanoate + NADP+ <=> (R)-3-Hydroxy-3-methyl-2-oxopentanoate + NADPH + H+ (R05068, EC 1.1.1.86). Catalysed by ketol-acid reductoisomerase: ilvC.
9) (R)-2,3-Dihydroxy-3-methylpentanoate <=> (S)-3-Methyl-2-oxopentanoic acid. (R)-2,3-Dihydroxy-3-methylpentanoate <=> (S)-3-Methyl-2-oxopentanoic acid + H2O (R05070, EC 4.2.1.9). Catalysed by dihydroxy-acid dehydratase: ilvD.
10) (S)-3-Methyl-2-oxopentanoic acid <=> L-Isoleucine. L-Isoleucine + 2-Oxoglutarate <=> (S)-3-Methyl-2-oxopentanoic acid + L-Glutamate (R02199, EC 2.6.1.42). Catalysed by branched-chain amino acid aminotransferase: KP003_01765, KP003_11530.

## Gluconeogenesis, oxaloacetate => fructose-6P (module M00003, complete in this genome)
1) Oxaloacetate <=> Phosphoenolpyruvate. GTP + Oxaloacetate <=> GDP + Phosphoenolpyruvate + CO2 (R00431, EC 4.1.1.32). Catalysed by phosphoenolpyruvate carboxykinase (GTP): KP003_02585. Alternatively: ITP + Oxaloacetate <=> IDP + Phosphoenolpyruvate + CO2 (R00726, EC 4.1.1.32). Catalysed by phosphoenolpyruvate carboxykinase (GTP): KP003_02585. Alternatively: ATP + Oxaloacetate <=> ADP + Phosphoenolpyruvate + CO2 (R00341, EC 4.1.1.49). Catalysed by phosphoenolpyruvate carboxykinase (ATP): pckA (KP003_02580).
2) Phosphoenolpyruvate <=> 2-Phospho-D-glycerate. 2-Phospho-D-glycerate <=> Phosphoenolpyruvate + H2O (R00658, EC 4.2.1.11). Catalysed by enolase 1/2/3: eno (KP003_15135).
3) 2-Phospho-D-glycerate <=> 3-Phospho-D-glycerate (R01518, EC 5.4.2.11, 5.4.2.12). Catalysed by 2,3-bisphosphoglycerate-dependent phosphoglycerate mutase: gpmA (KP003_16880); 2,3-bisphosphoglycerate-independent phosphoglycerate mutase: gpmI (KP003_18060); 2,3-bisphosphoglycerate-independent phosphoglycerate mutase: KP003_10725.
4) 3-Phospho-D-glycerate <=> 3-Phospho-D-glyceroyl phosphate. ATP + 3-Phospho-D-glycerate <=> ADP + 3-Phospho-D-glyceroyl phosphate (R01512, EC 2.7.2.3). Catalysed by phosphoglycerate kinase: pgk (KP003_10065).
5) 3-Phospho-D-glyceroyl phosphate <=> D-Glyceraldehyde 3-phosphate. D-Glyceraldehyde 3-phosphate + Orthophosphate + NAD+ <=> 3-Phospho-D-glyceroyl phosphate + NADH + H+ (R01061, EC 1.2.1.12). Catalysed by glyceraldehyde 3-phosphate dehydrogenase (phosphorylating): gap (KP003_10060), KP003_18125.
6) D-Glyceraldehyde 3-phosphate <=> Glycerone phosphate (R01015, EC 5.3.1.1). Catalysed by triosephosphate isomerase (TIM): tpiA (KP003_10070).
7) Glycerone phosphate + D-Glyceraldehyde 3-phosphate <=> D-Fructose 1,6-bisphosphate. D-Fructose 1,6-bisphosphate <=> Glycerone phosphate + D-Glyceraldehyde 3-phosphate (R01068, EC 4.1.2.13). Catalysed by fructose-bisphosphate aldolase, class II: KP003_15080.
8) D-Fructose 1,6-bisphosphate <=> D-Fructose 6-phosphate. D-Fructose 1,6-bisphosphate + H2O <=> D-Fructose 6-phosphate + Orthophosphate (R00762, EC 3.1.3.11). Catalysed by fructose-1,6-bisphosphatase I: KP003_10465.

## Glycolysis (Embden-Meyerhof pathway), glucose => pyruvate (module M00001, complete in this genome)
1) alpha-D-Glucose <=> alpha-D-Glucose 6-phosphate. ATP + alpha-D-Glucose <=> ADP + alpha-D-Glucose 6-phosphate (R01786, EC 2.7.1.2). Catalysed by glucokinase: glk (KP003_08455); glucokinase: KP003_12965.
2) alpha-D-Glucose 6-phosphate <=> D-Fructose 6-phosphate (R13199, EC 5.3.1.9). Catalysed by glucose-6-phosphate isomerase: KP003_16250.
3) D-Fructose 6-phosphate <=> D-Fructose 1,6-bisphosphate. ATP + D-Fructose 6-phosphate <=> ADP + D-Fructose 1,6-bisphosphate (R00756, EC 2.7.1.11). Catalysed by 6-phosphofructokinase 1: pfkA (KP003_08030); ATP-dependent phosphofructokinase / diphosphate-dependent phosphofructokinase: KP003_05220, KP003_06065.
4) D-Fructose 1,6-bisphosphate <=> Glycerone phosphate + D-Glyceraldehyde 3-phosphate. Reaction R01068 (KP003_15080), as in step 7 of module M00003.
5) Glycerone phosphate <=> D-Glyceraldehyde 3-phosphate. Reaction R01015 (tpiA), as in step 6 of module M00003.
6) D-Glyceraldehyde 3-phosphate <=> 3-Phospho-D-glyceroyl phosphate. Reaction R01061 (gap, KP003_18125), as in step 5 of module M00003.
7) 3-Phospho-D-glyceroyl phosphate <=> 3-Phospho-D-glycerate. Reaction R01512 (pgk), as in step 4 of module M00003.
8) 3-Phospho-D-glycerate <=> 2-Phospho-D-glycerate. Reaction R01518 (gpmA, gpmI, KP003_10725), as in step 3 of module M00003.
9) 2-Phospho-D-glycerate <=> Phosphoenolpyruvate. Reaction R00658 (eno), as in step 2 of module M00003.
10) Phosphoenolpyruvate <=> Pyruvate. ATP + Pyruvate <=> ADP + Phosphoenolpyruvate (R00200, EC 2.7.1.40). Catalysed by pyruvate kinase: pyk (KP003_04195).

## Cobalamin biosynthesis, cobyrinate a,c-diamide => cobalamin (module M00122, complete in this genome)
1) Cob(II)yrinate a,c diamide <=> Adenosyl cobyrinate a,c diamide. 2 ATP + 2 Cob(II)yrinate a,c diamide + [Reduced NADPH---hemoprotein reductase] <=> 2 Triphosphate + 2 Adenosyl cobyrinate a,c diamide + [Oxidized NADPH---hemoprotein reductase] (R12184, EC 2.5.1.17). Catalysed by cob(I)alamin adenosyltransferase: cobO (KP003_06750), cobO (KP003_13410).
2) Adenosyl cobyrinate a,c diamide <=> Adenosyl cobyrinate hexaamide. Adenosyl cobyrinate a,c diamide + 4 L-Glutamine + 4 ATP + 4 H2O <=> Adenosyl cobyrinate hexaamide + 4 L-Glutamate + 4 Orthophosphate + 4 ADP (R05225, EC 6.3.5.10). Catalysed by adenosylcobyric acid synthase: KP003_17055.
3) Adenosyl cobyrinate hexaamide <=> Adenosyl cobinamide. ATP + Adenosyl cobyrinate hexaamide + (R)-1-Aminopropan-2-ol <=> ADP + Orthophosphate + Adenosyl cobinamide (R07302, EC 6.3.1.10). Catalysed by adenosylcobinamide-phosphate synthase: cbiB (KP003_17050).
4) Adenosyl cobinamide <=> Adenosyl cobinamide phosphate. Adenosyl cobinamide + ATP <=> Adenosyl cobinamide phosphate + ADP (R05221, EC 2.7.1.156). Catalysed by adenosylcobinamide kinase / adenosylcobinamide-phosphate guanylyltransferase: cobU (KP003_18250). Alternatively: Adenosyl cobinamide + GTP <=> Adenosyl cobinamide phosphate + GDP (R06558, EC 2.7.1.156). Catalysed by adenosylcobinamide kinase / adenosylcobinamide-phosphate guanylyltransferase: cobU.
- Alternative to steps 3-4: Adenosyl cobyrinate hexaamide <=> Adenosyl cobinamide phosphate. Adenosyl cobyrinate hexaamide + D-1-Aminopropan-2-ol O-phosphate + ATP <=> Adenosyl cobinamide phosphate + ADP + Orthophosphate (R06529, EC 6.3.1.10). Catalysed by adenosylcobinamide-phosphate synthase: cbiB.
5) Adenosyl cobinamide phosphate <=> Adenosine-GDP-cobinamide. Adenosyl cobinamide phosphate + GTP <=> Adenosine-GDP-cobinamide + Diphosphate (R05222, EC 2.7.7.62). Catalysed by adenosylcobinamide kinase / adenosylcobinamide-phosphate guanylyltransferase: cobU.
6) New starting compound: Dimethylbenzimidazole <=> N1-(5-Phospho-alpha-D-ribosyl)-5,6-dimethylbenzimidazole. Nicotinate D-ribonucleotide + Dimethylbenzimidazole <=> Nicotinate + N1-(5-Phospho-alpha-D-ribosyl)-5,6-dimethylbenzimidazole + H+ (R04148, EC 2.4.2.21). Catalysed by nicotinate-nucleotide--dimethylbenzimidazole phosphoribosyltransferase: cobT (KP003_18245).
7) N1-(5-Phospho-alpha-D-ribosyl)-5,6-dimethylbenzimidazole <=> alpha-Ribazole. N1-(5-Phospho-alpha-D-ribosyl)-5,6-dimethylbenzimidazole + H2O <=> alpha-Ribazole + Orthophosphate (R04594, EC 3.1.3.73). Catalysed by alpha-ribazole phosphatase: KP003_18235.
8) Adenosine-GDP-cobinamide + alpha-Ribazole <=> Cobamide coenzyme. Cobamide coenzyme + GMP <=> Adenosine-GDP-cobinamide + alpha-Ribazole (R05223, EC 2.7.8.26). Catalysed by adenosylcobinamide-GDP ribazoletransferase: cobS (KP003_18240).

## Pimeloyl-ACP biosynthesis, BioC-BioH pathway, malonyl-ACP => pimeloyl-ACP (module M00572, complete in this genome)
1) Malonyl-[acyl-carrier protein] <=> Malonyl-[acp] methyl ester. S-Adenosyl-L-methionine + Malonyl-[acyl-carrier protein] <=> S-Adenosyl-L-homocysteine + Malonyl-[acp] methyl ester (R09543, EC 2.1.1.197). Catalysed by malonyl-CoA O-methyltransferase: KP003_15985.
2) Malonyl-[acp] methyl ester <=> 3-Ketoglutaryl-[acp] methyl ester. Malonyl-[acp] methyl ester + Malonyl-[acyl-carrier protein] <=> 3-Ketoglutaryl-[acp] methyl ester + CO2 + Acyl-carrier protein (R10115, EC 2.3.1.179). Catalysed by 3-oxoacyl-[acyl-carrier-protein] synthase II: fabF.
3) 3-Ketoglutaryl-[acp] methyl ester <=> 3-Hydroxyglutaryl-[acp] methyl ester. 3-Ketoglutaryl-[acp] methyl ester + NADPH + H+ <=> 3-Hydroxyglutaryl-[acp] methyl ester + NADP+ (R10116, EC 1.1.1.100). Catalysed by 3-oxoacyl-[acyl-carrier protein] reductase: fabG.
4) 3-Hydroxyglutaryl-[acp] methyl ester <=> Enoylglutaryl-[acp] methyl ester. 3-Hydroxyglutaryl-[acp] methyl ester <=> Enoylglutaryl-[acp] methyl ester + H2O (R10117, EC 4.2.1.59). Catalysed by 3-hydroxyacyl-[acyl-carrier-protein] dehydratase: fabZ.
5) Enoylglutaryl-[acp] methyl ester <=> Glutaryl-[acp] methyl ester. Enoylglutaryl-[acp] methyl ester + NADPH + H+ <=> Glutaryl-[acp] methyl ester + NADP+ (R10118, EC 1.3.1.10). Catalysed by enoyl-[acyl-carrier protein] reductase I: KP003_06095.
6) Glutaryl-[acp] methyl ester <=> 3-Ketopimeloyl-[acp] methyl ester. Glutaryl-[acp] methyl ester + Malonyl-[acyl-carrier protein] <=> 3-Ketopimeloyl-[acp] methyl ester + CO2 + Acyl-carrier protein (R10119, EC 2.3.1.179). Catalysed by 3-oxoacyl-[acyl-carrier-protein] synthase II: fabF.
7) 3-Ketopimeloyl-[acp] methyl ester <=> 3-Hydroxypimeloyl-[acp] methyl ester. 3-Ketopimeloyl-[acp] methyl ester + NADPH + H+ <=> 3-Hydroxypimeloyl-[acp] methyl ester + NADP+ (R10120, EC 1.1.1.100). Catalysed by 3-oxoacyl-[acyl-carrier protein] reductase: fabG.
8) 3-Hydroxypimeloyl-[acp] methyl ester <=> Enoylpimeloyl-[acp] methyl ester. 3-Hydroxypimeloyl-[acp] methyl ester <=> Enoylpimeloyl-[acp] methyl ester + H2O (R10121, EC 4.2.1.59). Catalysed by 3-hydroxyacyl-[acyl-carrier-protein] dehydratase: fabZ.
9) Enoylpimeloyl-[acp] methyl ester <=> Pimeloyl-[acyl-carrier protein] methyl ester. Enoylpimeloyl-[acp] methyl ester + NADPH + H+ <=> Pimeloyl-[acyl-carrier protein] methyl ester + NADP+ (R10122, EC 1.3.1.10). Catalysed by enoyl-[acyl-carrier protein] reductase I: KP003_06095.
10) Pimeloyl-[acyl-carrier protein] methyl ester <=> Pimeloyl-[acyl-carrier protein]. Pimeloyl-[acyl-carrier protein] methyl ester + H2O <=> Pimeloyl-[acyl-carrier protein] + Methanol (R09725, EC 3.1.1.85). Catalysed by pimeloyl-[acyl-carrier protein] methyl ester esterase: KP003_15990.

## Lysine biosynthesis, DAP aminotransferase pathway, aspartate => lysine (module M00527, complete in this genome)
1) L-Aspartate <=> 4-Phospho-L-aspartate. ATP + L-Aspartate <=> ADP + 4-Phospho-L-aspartate (R00480, EC 2.7.2.4). Catalysed by aspartate kinase: KP003_13270.
2) 4-Phospho-L-aspartate <=> L-Aspartate 4-semialdehyde. L-Aspartate 4-semialdehyde + Orthophosphate + NADP+ <=> 4-Phospho-L-aspartate + NADPH + H+ (R02291, EC 1.2.1.11). Catalysed by aspartate-semialdehyde dehydrogenase: KP003_15620, asd (KP003_15625).
3) L-Aspartate 4-semialdehyde <=> (2S,4S)-4-Hydroxy-2,3,4,5-tetrahydrodipicolinate. L-Aspartate 4-semialdehyde + Pyruvate <=> (2S,4S)-4-Hydroxy-2,3,4,5-tetrahydrodipicolinate + H2O (R10147, EC 4.3.3.7). Catalysed by 4-hydroxy-tetrahydrodipicolinate synthase: dapA (KP003_19550).
4) (2S,4S)-4-Hydroxy-2,3,4,5-tetrahydrodipicolinate <=> 2,3,4,5-Tetrahydrodipicolinate. 2,3,4,5-Tetrahydrodipicolinate + NAD+ + H2O <=> (2S,4S)-4-Hydroxy-2,3,4,5-tetrahydrodipicolinate + NADH + H+ (R04198, EC 1.17.1.8). Catalysed by 4-hydroxy-tetrahydrodipicolinate reductase: KP003_19210, dapB (KP003_19545). Alternatively: 2,3,4,5-Tetrahydrodipicolinate + NADP+ + H2O <=> (2S,4S)-4-Hydroxy-2,3,4,5-tetrahydrodipicolinate + NADPH + H+ (R04199, EC 1.17.1.8). Catalysed by 4-hydroxy-tetrahydrodipicolinate reductase: KP003_19210, dapB.
5) 2,3,4,5-Tetrahydrodipicolinate <=> LL-2,6-Diaminoheptanedioate. LL-2,6-Diaminoheptanedioate + 2-Oxoglutarate <=> 2,3,4,5-Tetrahydrodipicolinate + L-Glutamate + H2O (R07613, EC 2.6.1.83). Catalysed by LL-diaminopimelate aminotransferase: KP003_19540.
6) LL-2,6-Diaminoheptanedioate <=> meso-2,6-Diaminoheptanedioate (R02735, EC 5.1.1.7). Catalysed by diaminopimelate epimerase: dapF (KP003_00530).
7) meso-2,6-Diaminoheptanedioate <=> L-Lysine. meso-2,6-Diaminoheptanedioate <=> L-Lysine + CO2 (R00451, EC 4.1.1.20). Catalysed by diaminopimelate decarboxylase: KP003_05945, KP003_11520, lysA (KP003_19555).

## Siroheme biosynthesis, glutamyl-tRNA => siroheme (module M00846, complete in this genome)
1) L-Glutamyl-tRNA(Glu) <=> (S)-4-Amino-5-oxopentanoate. L-Glutamyl-tRNA(Glu) + NADPH + H+ <=> (S)-4-Amino-5-oxopentanoate + tRNA(Glu) + NADP+ (R04109, EC 1.2.1.70). Catalysed by glutamyl-tRNA reductase: hemA (KP003_00915).
2) (S)-4-Amino-5-oxopentanoate <=> 5-Aminolevulinate. 5-Aminolevulinate <=> (S)-4-Amino-5-oxopentanoate (R02272, EC 5.4.3.8). Catalysed by glutamate-1-semialdehyde 2,1-aminomutase: hemL (KP003_18875).
3) 5-Aminolevulinate <=> Porphobilinogen. 2 5-Aminolevulinate <=> Porphobilinogen + 2 H2O (R00036, EC 4.2.1.24). Catalysed by porphobilinogen synthase: hemB (KP003_00930).
4) Porphobilinogen <=> Hydroxymethylbilane. 4 Porphobilinogen + H2O <=> Hydroxymethylbilane + 4 Ammonia (R00084, EC 2.5.1.61). Catalysed by hydroxymethylbilane synthase: hemC (KP003_00920).
5) Hydroxymethylbilane <=> Uroporphyrinogen III. Hydroxymethylbilane <=> Uroporphyrinogen III + H2O (R03165, EC 4.2.1.75). Catalysed by uroporphyrinogen III methyltransferase / synthase: cobA (KP003_00925).
6) Uroporphyrinogen III <=> Precorrin 2. 2 S-Adenosyl-L-methionine + Uroporphyrinogen III <=> 2 S-Adenosyl-L-homocysteine + Precorrin 2 (R03194, EC 2.1.1.107). Catalysed by uroporphyrinogen III methyltransferase / synthase: cobA.
7) Precorrin 2 <=> Sirohydrochlorin. Precorrin 2 + NAD+ <=> Sirohydrochlorin + NADH + H+ (R03947, EC 1.3.1.76). Catalysed by precorrin-2 dehydrogenase: KP003_00905.
8) Sirohydrochlorin <=> Siroheme. Siroheme + 2 H+ <=> Fe2+ + Sirohydrochlorin (R02864, EC 4.99.1.4). Catalysed by sirohydrochlorin ferrochelatase: KP003_17090.

## Shikimate pathway, phosphoenolpyruvate + erythrose-4P => chorismate (module M00022, complete in this genome)
1) Phosphoenolpyruvate + D-Erythrose 4-phosphate <=> 2-Dehydro-3-deoxy-D-arabino-heptonate 7-phosphate. Phosphoenolpyruvate + D-Erythrose 4-phosphate + H2O <=> 2-Dehydro-3-deoxy-D-arabino-heptonate 7-phosphate + Orthophosphate (R01826, EC 2.5.1.54). Catalysed by 3-deoxy-7-phosphoheptulonate synthase: KP003_06545, KP003_08240; 3-deoxy-7-phosphoheptulonate synthase: aroF (KP003_17105).
2) 2-Dehydro-3-deoxy-D-arabino-heptonate 7-phosphate <=> 3-Dehydroquinate. 2-Dehydro-3-deoxy-D-arabino-heptonate 7-phosphate <=> 3-Dehydroquinate + Orthophosphate (R03083, EC 4.2.3.4). Catalysed by 3-dehydroquinate synthase: aroB (KP003_11870).
3) 3-Dehydroquinate <=> 3-Dehydroshikimate. 3-Dehydroquinate <=> 3-Dehydroshikimate + H2O (R03084, EC 4.2.1.10). Catalysed by 3-dehydroquinate dehydratase II: aroQ (KP003_11855).
4) 3-Dehydroshikimate <=> Shikimate. Shikimate + NADP+ <=> 3-Dehydroshikimate + NADPH + H+ (R02413, EC 1.1.1.25). Catalysed by shikimate dehydrogenase: KP003_07220.
5) Shikimate <=> Shikimate 3-phosphate. ATP + Shikimate <=> ADP + Shikimate 3-phosphate (R02412, EC 2.7.1.71). Catalysed by shikimate kinase: KP003_11875, KP003_20585.
6) Shikimate 3-phosphate <=> 5-O-(1-Carboxyvinyl)-3-phosphoshikimate. Phosphoenolpyruvate + Shikimate 3-phosphate <=> Orthophosphate + 5-O-(1-Carboxyvinyl)-3-phosphoshikimate (R03460, EC 2.5.1.19). Catalysed by 3-phosphoshikimate 1-carboxyvinyltransferase: aroA (KP003_04015).
7) 5-O-(1-Carboxyvinyl)-3-phosphoshikimate <=> Chorismate. 5-O-(1-Carboxyvinyl)-3-phosphoshikimate <=> Chorismate + Orthophosphate (R01714, EC 4.2.3.5). Catalysed by chorismate synthase: aroC (KP003_11880), aroC (KP003_16035).

## UDP-MurNAc biosynthesis, Fru-6P => UDP-MurNAc (module M00995, complete in this genome)
1) D-Fructose 6-phosphate <=> D-Glucosamine 6-phosphate. L-Glutamine + D-Fructose 6-phosphate <=> L-Glutamate + D-Glucosamine 6-phosphate (R00768, EC 2.6.1.16). Catalysed by glutamine---fructose-6-phosphate transaminase (isomerizing): glmS (KP003_20710).
2) D-Glucosamine 6-phosphate <=> alpha-D-Glucosamine 1-phosphate. alpha-D-Glucosamine 1-phosphate <=> D-Glucosamine 6-phosphate (R02060, EC 5.4.2.10). Catalysed by phosphoglucosamine mutase: glmM (KP003_07130).
3) alpha-D-Glucosamine 1-phosphate <=> N-Acetyl-alpha-D-glucosamine 1-phosphate. Acetyl-CoA + alpha-D-Glucosamine 1-phosphate <=> CoA + N-Acetyl-alpha-D-glucosamine 1-phosphate (R05332, EC 2.3.1.157). Catalysed by bifunctional UDP-N-acetylglucosamine pyrophosphorylase / glucosamine-1-phosphate N-acetyltransferase: glmU (KP003_20705).
4) N-Acetyl-alpha-D-glucosamine 1-phosphate <=> UDP-N-acetyl-alpha-D-glucosamine. UTP + N-Acetyl-alpha-D-glucosamine 1-phosphate <=> Diphosphate + UDP-N-acetyl-alpha-D-glucosamine (R00416, EC 2.7.7.23). Catalysed by bifunctional UDP-N-acetylglucosamine pyrophosphorylase / glucosamine-1-phosphate N-acetyltransferase: glmU.
5) UDP-N-acetyl-alpha-D-glucosamine <=> UDP-N-acetyl-3-(1-carboxyvinyl)-D-glucosamine. Phosphoenolpyruvate + UDP-N-acetyl-alpha-D-glucosamine <=> UDP-N-acetyl-3-(1-carboxyvinyl)-D-glucosamine + Orthophosphate (R00660, EC 2.5.1.7). Catalysed by UDP-N-acetylglucosamine 1-carboxyvinyltransferase: murA (KP003_17775).
6) UDP-N-acetyl-3-(1-carboxyvinyl)-D-glucosamine <=> UDP-N-acetylmuramate. UDP-N-acetylmuramate + NAD+ <=> UDP-N-acetyl-3-(1-carboxyvinyl)-D-glucosamine + NADH + H+ (R03191, EC 1.3.1.98). Catalysed by UDP-N-acetylmuramate dehydrogenase: murB (KP003_01330), murB (KP003_04365). Alternatively: UDP-N-acetylmuramate + NADP+ <=> UDP-N-acetyl-3-(1-carboxyvinyl)-D-glucosamine + NADPH + H+ (R03192, EC 1.3.1.98). Catalysed by UDP-N-acetylmuramate dehydrogenase: murB.

## Tryptophan biosynthesis, chorismate => tryptophan (module M00023, complete in this genome)
1) Chorismate <=> Anthranilate. Chorismate + Ammonia <=> Anthranilate + Pyruvate + H2O (R00985, EC 4.1.3.27). Catalysed by anthranilate synthase component I: trpE (KP003_08190); anthranilate synthase component II: KP003_08210. Alternatively: Chorismate + L-Glutamine <=> Anthranilate + Pyruvate + L-Glutamate (R00986, EC 4.1.3.27). Catalysed by anthranilate synthase component I: trpE; anthranilate synthase component II: KP003_08210.
2) Anthranilate <=> N-(5-Phospho-D-ribosyl)anthranilate. N-(5-Phospho-D-ribosyl)anthranilate + Diphosphate <=> Anthranilate + 5-Phospho-alpha-D-ribose 1-diphosphate (R01073, EC 2.4.2.18). Catalysed by anthranilate phosphoribosyltransferase: trpD (KP003_08215).
